model_alt (HerbertYao/algal-pcFBA): Selenoamino acid metabolism
Organism: Chlamydomonas reinhardtii
13 reactions and 18 genes.

reaction | equation | compartment | EC | gene rule | PMID
SEAHCYSHYD: Se-Adenosylselenohomocysteine hydrolase | H2O + Se-Adenosylselenohomocysteine + 4.2735 enzyme_SEAHCYSHYD ⇌ Adenosine + H+ + Selenohomocysteine + 4.2735 enzyme_SEAHCYSHYD_rev | cytosol | 3.3.1.1 | Cre03.g204250.t1.2 [Cre03.g204250] | -
SELTORc: Selenite:ferredoxin oxidoreductase, cytosol | 6 Reduced ferredoxin + Selenite + 4.2735 enzyme_SELTORc → 6 Oxidized ferredoxin + 6 H+ + 3 H2O + Selenide + 4.2735 enzyme_SELTORc_rev | cytosol | 1.8.7.1 | Cre08.g365692.t1.1 [Cre08.g365692] and (Cre01.g006100.t1.2 [Cre01.g006100] or Cre12.g487900.t1.2 [Cre12.g487900] or Cre06.g291650.t1.2 [Cre06.g291650]) | -
ACSERL: O3-Acetyl-L-serine acetate-lyase (adding hydrogen sulfide), cytosol | O-Acetyl-L-serine + Selenide + 4.2735 enzyme_ACSERL ⇌ Acetate + 2 H+ + Selenocysteine + 4.2735 enzyme_ACSERL_rev | cytosol | 2.5.1.47 | Cre16.g664250.t1.2 [Cre16.g664250] or Cre16.g685550.t1.2 [Cre16.g685550] or Cre03.g172850.t1.2 [Cre03.g172850] or Cre08.g367600.t1.2 [Cre08.g367600] | -
ACHMSSELCYSL: O-Acetylhomoserine succinate-lyase (adding cysteine), cytosol | O-Acetyl-L-homoserine + Selenocysteine + 4.2735 enzyme_ACHMSSELCYSL → Acetate + Selenocystathionine + 4.2735 enzyme_ACHMSSELCYSL_rev | cytosol | 2.5.1.48 | Cre03.g144627.t1.1 [Cre03.g144627] | -
SELCYSTL: Selenocystathionine L-homocysteine-lyase (deaminating), cytosol | H2O + Selenocystathionine + 4.2735 enzyme_SELCYSTL → H+ + Ammonium + Pyruvate + Selenohomocysteine + 4.2735 enzyme_SELCYSTL_rev | cytosol | 4.4.1.8 | Cre16.g669550.t1.2 [Cre16.g669550] | -
PHOMSELCYSL: O-Phosphorylhomoserine succinate-lyase (adding cysteine), cytosol | H+ + O-Phospho-L-homoserine + Selenocysteine + 4.2735 enzyme_PHOMSELCYSL → Phosphate + Selenocystathionine + 4.2735 enzyme_PHOMSELCYSL_rev | cytosol | 2.5.1 | Cre03.g144627.t1.1 [Cre03.g144627] | -
SELCYSLY2: Selenocysteine reductase | H+ + Pyridoxine phosphate + Selenocysteine + 4.2735 enzyme_SELCYSLY2 → L-Alanine + Pyridoxal phosphate + Selenide + 4.2735 enzyme_SELCYSLY2_rev | cytosol | - | Cre12.g525650.t1.2 [Cre12.g525650] or Cre07.g322000.t1.2 [Cre07.g322000] | -
SUCHMSSELCYSL: O-Succinyl-L-homoserine succinate-lyase (adding cysteine), cytosol | Selenocysteine + O-Succinyl-L-homoserine + 4.2735 enzyme_SUCHMSSELCYSL → Selenocystathionine + Succinate + 4.2735 enzyme_SUCHMSSELCYSL_rev | cytosol | 2.5.1.48 | Cre03.g144627.t1.1 [Cre03.g144627] | -
SELTORm: Selenite:ferredoxin oxidoreductase, mitochondria | 6 Reduced ferredoxin [mitochondria] + Selenite [mitochondria] + 4.2735 enzyme_SELTORm [cytosol] → 6 Oxidized ferredoxin [mitochondria] + 6 H+ [mitochondria] + 3 H2O [mitochondria] + Selenide [mitochondria] + 4.2735 enzyme_SELTORm_rev [cytosol] | several | 1.8.7.1 | Cre08.g365692.t1.1 [Cre08.g365692] and Cre12.g559950.t1.2 [Cre12.g559950] | -
ACSERLm: O3-Acetyl-L-serine acetate-lyase (adding hydrogen sulfide), mitochondria | O-Acetyl-L-serine [mitochondria] + Selenide [mitochondria] + 4.2735 enzyme_ACSERLm [cytosol] ⇌ Acetate [mitochondria] + 2 H+ [mitochondria] + Selenocysteine [mitochondria] + 4.2735 enzyme_ACSERLm_rev [cytosol] | several | 2.5.1.47 | Cre16.g685550.t1.2 [Cre16.g685550] or Cre03.g172850.t1.2 [Cre03.g172850] or Cre08.g367600.t1.2 [Cre08.g367600] | -
SLDK: selenide, water dikinase | ATP [mitochondria] + H2O [mitochondria] + Selenide [mitochondria] + 4.2735 enzyme_SLDK [cytosol] → AMP [mitochondria] + 2 H+ [mitochondria] + Phosphate [mitochondria] + Selenophosphate [mitochondria] + 4.2735 enzyme_SLDK_rev [cytosol] | several | 2.7.9.3 | Cre13.g562501.t1.1 [Cre13.g562501] | -
SLCS: Selenocysteine synthase | Selenophosphate + L-Seryl-tRNA(Sec) → Phosphate + L-Selenocysteinyl-tRNA(Sec) | mitochondria | 2.9.1.1 | - | -
SECYSTL: selenocysteine---tRNA ligase | ATP [mitochondria] + L-Serine [mitochondria] + tRNA(Sec) [mitochondria] + 4.2735 enzyme_SECYSTL [cytosol] → AMP [mitochondria] + H+ [mitochondria] + Diphosphate [mitochondria] + L-Seryl-tRNA(Sec) [mitochondria] + 4.2735 enzyme_SECYSTL_rev [cytosol] | several | 6.1.1.11 | Cre02.g082877.t1.1 [Cre02.g082877] or Cre03.g189400.t1.2 [Cre03.g189400] or Cre02.g082825.t1.1 [Cre02.g082825] | -